Glutamate metabolism in Enterobacter mori 800721 17
Subsystem of AGORA2 Enterobacter mori 800721 17, a genome-scale metabolic model of Enterobacter mori 800721 17, version 2.01. It holds 8 reactions and 9 genes.

1. glutamate racemase, EC 5.1.1.3
   D-Glutamate <=> L-glutamate  (cytosol)
   Genes: CA284_RS24295

2. 4-aminobutyrate transaminase, EC 2.6.1.19
   4-Aminobutanoate + 2-Oxoglutarate <=> L-glutamate + Succinic semialdehyde  (cytosol)
   Genes: CA284_RS08125

3. Glutamine Synthetase, EC 6.3.1.2
   ATP + L-glutamate + Ammonium => ADP + L-glutamine + H+ + phosphate  (cytosol)
   Genes: CA284_RS13540

4. glutaminase, EC 1.4.1.13, 1.4.7.1, 3.5.1.2, 3.5.1.38, 4.3.3.6, 6.3.4.2, 6.3.5.2, 6.3.5.4, 6.3.5.5
   L-glutamine + H2O => L-glutamate + Ammonium  (cytosol)
   Genes: CA284_RS06800

5. glutamate dehydrogenase (NADP), EC 1.4.1.4
   L-glutamate + H2O + NADP+ <=> 2-Oxoglutarate + H+ + NADPH + Ammonium  (cytosol)
   Genes: CA284_RS11370

6. L-Glutamate:NADP+ oxidoreductase (transaminating), EC 1.4.1.13
   2 L-glutamate + NADP+ <=> 2-Oxoglutarate + L-glutamine + H+ + NADPH  (cytosol)
   Genes: CA284_RS00255 and (CA284_RS00260 or CA284_RS01190)

7. 1-pyrroline-5-carboxylate dehydrogenase, EC 1.5.1.12
   1-Pyrroline-5-carboxylate + 2 H2O + NAD+ => L-glutamate + H+ + NADH  (cytosol)
   Genes: CA284_RS18655

8. 1-pyrroline-5-carboxylate dehydrogenase, EC 1.5.1.12
   L-Glutamate 5-semialdehyde + H2O + NAD+ => L-glutamate + 2 H+ + NADH  (cytosol)
   Genes: CA284_RS18655